pcYeast (hongzhonglu/Unified_Yeast_GEMs_Database): Reactions with no subsystem (part 67 of 154)
Organism: Saccharomyces cerevisiae S288C
16594 reactions and 677 genes.

9978. biosynthesis of YGL225W Peptide (YGL225W_translation)
   1403 H2O + 727 ATP + 676 GTP + 5 Ala-tRNA(GCA) + 8 Ala-tRNA(GCC) + Ala-tRNA(GCG) + 15 Ala-tRNA(GCU) + 3 Arg-tRNA(AGA) + 4 Arg-tRNA(CGU) + 14 Asn-tRNA(AAC) + 6 Asn-tRNA(AAU) + 3 Asp-tRNA(GAC) + 5 Asp-tRNA(GAU) + 7 Gln-tRNA(CAA) + Gln-tRNA(CAG) + 4 Glu-tRNA(GAA) + Glu-tRNA(GAG) + 3 Gly-tRNA(GGC) + Gly-tRNA(GGG) + 14 Gly-tRNA(GGU) + 2 His-tRNA(CAU) + 3 Ile-tRNA(AUA) + 7 Ile-tRNA(AUC) + 18 Ile-tRNA(AUU) + 5 Leu-tRNA(CUA) + 2 Leu-tRNA(CUC) + 4 Leu-tRNA(CUG) + 3 Leu-tRNA(CUU) + 9 Leu-tRNA(UUA) + 18 Leu-tRNA(UUG) + 4 Lys-tRNA(AAA) + 13 Lys-tRNA(AAG) + Met1-tRNA(AUG1) + 11 Met2-tRNA(AUG) + 15 Phe-tRNA(UUC) + 11 Phe-tRNA(UUU) + 4 Pro-tRNA(CCA) + 4 Pro-tRNA(CCU) + 7 Ser-tRNA(UCA) + 9 Ser-tRNA(UCC) + 4 Ser-tRNA(UCG) + 16 Ser-tRNA(UCU) + 3 Thr-tRNA(ACA) + 6 Thr-tRNA(ACC) + 10 Thr-tRNA(ACU) + 6 Trp-tRNA(UGG) + 6 Tyr-tRNA(UAC) + 5 Tyr-tRNA(UAU) + Val-tRNA(GUA) + 8 Val-tRNA(GUC) + 4 Val-tRNA(GUG) + 13 Val-tRNA(GUU) + 6 Cys-tRNA(UGU) + Gly-tRNA(GGA) + Pro-tRNA(CCG) + Ser-tRNA(AGU) + Thr-tRNA(ACG) => 1403 H+ + 1403 phosphate + 727 ADP + 676 GDP + 4 tRNA(AAA) + 14 tRNA(AAC) + 13 tRNA(AAG) + 6 tRNA(AAU) + 3 tRNA(ACA) + 6 tRNA(ACC) + 10 tRNA(ACU) + 3 tRNA(AGA) + 3 tRNA(AUA) + 7 tRNA(AUC) + 11 tRNA(AUG) + tRNA(AUG1) + 18 tRNA(AUU) + 7 tRNA(CAA) + tRNA(CAG) + 2 tRNA(CAU) + 4 tRNA(CCA) + 4 tRNA(CCU) + 4 tRNA(CGU) + 5 tRNA(CUA) + 2 tRNA(CUC) + 4 tRNA(CUG) + 3 tRNA(CUU) + 4 tRNA(GAA) + 3 tRNA(GAC) + tRNA(GAG) + 5 tRNA(GAU) + 5 tRNA(GCA) + 8 tRNA(GCC) + tRNA(GCG) + 15 tRNA(GCU) + 3 tRNA(GGC) + tRNA(GGG) + 14 tRNA(GGU) + tRNA(GUA) + 8 tRNA(GUC) + 4 tRNA(GUG) + 13 tRNA(GUU) + 6 tRNA(UAC) + 5 tRNA(UAU) + 7 tRNA(UCA) + 9 tRNA(UCC) + 4 tRNA(UCG) + 16 tRNA(UCU) + 6 tRNA(UGG) + 9 tRNA(UUA) + 15 tRNA(UUC) + 18 tRNA(UUG) + 11 tRNA(UUU) + tRNA(ACG) + tRNA(AGU) + tRNA(CCG) + tRNA(GGA) + 6 tRNA(UGU) + YGL225W_peptide  (cytoplasm)
   Genes: Ribosome

9979. biosynthesis of YGL234W Peptide (YGL234W_translation)
   3232 H2O + 1626 ATP + 1606 GTP + 13 Ala-tRNA(GCA) + 19 Ala-tRNA(GCC) + 4 Ala-tRNA(GCG) + 32 Ala-tRNA(GCU) + 18 Arg-tRNA(AGA) + 7 Arg-tRNA(CGU) + 14 Asn-tRNA(AAC) + 19 Asn-tRNA(AAU) + 19 Asp-tRNA(GAC) + 36 Asp-tRNA(GAU) + 25 Gln-tRNA(CAA) + 8 Gln-tRNA(CAG) + 32 Glu-tRNA(GAA) + 6 Glu-tRNA(GAG) + 5 Gly-tRNA(GGC) + 8 Gly-tRNA(GGG) + 57 Gly-tRNA(GGU) + 7 His-tRNA(CAC) + 10 His-tRNA(CAU) + 7 Ile-tRNA(AUA) + 18 Ile-tRNA(AUC) + 28 Ile-tRNA(AUU) + 8 Leu-tRNA(CUA) + 6 Leu-tRNA(CUC) + 4 Leu-tRNA(CUG) + 10 Leu-tRNA(CUU) + 16 Leu-tRNA(UUA) + 25 Leu-tRNA(UUG) + 15 Lys-tRNA(AAA) + 23 Lys-tRNA(AAG) + Met1-tRNA(AUG1) + 16 Met2-tRNA(AUG) + 18 Phe-tRNA(UUC) + 12 Phe-tRNA(UUU) + 20 Pro-tRNA(CCA) + 11 Pro-tRNA(CCC) + 9 Pro-tRNA(CCU) + 3 Ser-tRNA(AGC) + 12 Ser-tRNA(UCA) + 10 Ser-tRNA(UCC) + 3 Ser-tRNA(UCG) + 18 Ser-tRNA(UCU) + 12 Thr-tRNA(ACA) + 23 Thr-tRNA(ACC) + 12 Thr-tRNA(ACU) + 6 Trp-tRNA(UGG) + 11 Tyr-tRNA(UAC) + 7 Tyr-tRNA(UAU) + 11 Val-tRNA(GUA) + 23 Val-tRNA(GUC) + 18 Val-tRNA(GUG) + 27 Val-tRNA(GUU) + 2 Arg-tRNA(AGG) + Arg-tRNA(CGC) + Cys-tRNA(UGC) + 5 Cys-tRNA(UGU) + 6 Gly-tRNA(GGA) + 2 Ser-tRNA(AGU) + 3 Thr-tRNA(ACG) => 3232 H+ + 3232 phosphate + 1626 ADP + 1606 GDP + 15 tRNA(AAA) + 14 tRNA(AAC) + 23 tRNA(AAG) + 19 tRNA(AAU) + 12 tRNA(ACA) + 23 tRNA(ACC) + 12 tRNA(ACU) + 18 tRNA(AGA) + 3 tRNA(AGC) + 7 tRNA(AUA) + 18 tRNA(AUC) + 16 tRNA(AUG) + tRNA(AUG1) + 28 tRNA(AUU) + 25 tRNA(CAA) + 7 tRNA(CAC) + 8 tRNA(CAG) + 10 tRNA(CAU) + 20 tRNA(CCA) + 11 tRNA(CCC) + 9 tRNA(CCU) + 7 tRNA(CGU) + 8 tRNA(CUA) + 6 tRNA(CUC) + 4 tRNA(CUG) + 10 tRNA(CUU) + 32 tRNA(GAA) + 19 tRNA(GAC) + 6 tRNA(GAG) + 36 tRNA(GAU) + 13 tRNA(GCA) + 19 tRNA(GCC) + 4 tRNA(GCG) + 32 tRNA(GCU) + 5 tRNA(GGC) + 8 tRNA(GGG) + 57 tRNA(GGU) + 11 tRNA(GUA) + 23 tRNA(GUC) + 18 tRNA(GUG) + 27 tRNA(GUU) + 11 tRNA(UAC) + 7 tRNA(UAU) + 12 tRNA(UCA) + 10 tRNA(UCC) + 3 tRNA(UCG) + 18 tRNA(UCU) + 6 tRNA(UGG) + 16 tRNA(UUA) + 18 tRNA(UUC) + 25 tRNA(UUG) + 12 tRNA(UUU) + 3 tRNA(ACG) + 2 tRNA(AGG) + 2 tRNA(AGU) + tRNA(CGC) + 6 tRNA(GGA) + tRNA(UGC) + 5 tRNA(UGU) + YGL234W_peptide  (cytoplasm)
   Genes: Ribosome

9980. YGL234W folding (YGL234W_folding_cytoplasm)
   YGL234W_peptide => YGL234W_folding  (cytoplasm)

9981. YGL234W Misfolding (YGL234W_misfolding_cytoplasm)
   YGL234W_folding => YGL234W_misfolding  (cytoplasm)

9982. YGL234W refolding (YGL234W_refolding_cytoplasm)
   YGL234W_misfolding => YGL234W_folding  (cytoplasm)

9983. YGL234W complex formation from its foldings (YGL234W_complex_formation_cytoplasm)
   YGL234W_folding => YGL234W_complex  (cytoplasm)

9984. YGL234W complex degradation_cytoplasm (YGL234W_complex_degradation_cytoplasm)
   YGL234W_complex => YGL234W_subunit  (cytoplasm)

9985. degradation of YGL234W Peptide (YGL234W_subunit_degradation)
   1042 H2O + 1042 ATP + YGL234W_subunit => 1042 H+ + 1042 phosphate + 38 L-glutamate + 17 L-methionine + 68 L-alanine + 33 L-glutamine + 1042 ADP + 55 L-aspartate + 76 L-glycine + 28 L-arginine + 33 L-asparagine + 48 L-serine + 6 L-cysteine + 17 L-histidine + 53 L-isoleucine + 40 L-proline + 50 L-threonine + 6 L-tryptophan + 18 L-tyrosine + 69 L-leucine + 38 L-lysine + 30 L-phenylalanine + 79 L-valine  (cytoplasm)
   Genes: Proteasome

9986. YGL234W Misfolding degradation (YGL234W_degradation_misfolding_cytoplasm)
   YGL234W_misfolding => YGL234W_subunit  (cytoplasm)

9987. biosynthesis of YGL245W Peptide (YGL245W_translation)
   2853 H2O + 1435 ATP + 1418 GTP + 3 Ala-tRNA(GCA) + 13 Ala-tRNA(GCC) + Ala-tRNA(GCG) + 35 Ala-tRNA(GCU) + 23 Arg-tRNA(AGA) + 10 Arg-tRNA(CGU) + 21 Asn-tRNA(AAC) + 15 Asn-tRNA(AAU) + 21 Asp-tRNA(GAC) + 43 Asp-tRNA(GAU) + 16 Gln-tRNA(CAA) + 42 Glu-tRNA(GAA) + 2 Glu-tRNA(GAG) + 6 Gly-tRNA(GGC) + 24 Gly-tRNA(GGU) + 10 His-tRNA(CAC) + 4 His-tRNA(CAU) + 3 Ile-tRNA(AUA) + 17 Ile-tRNA(AUC) + 28 Ile-tRNA(AUU) + 6 Leu-tRNA(CUA) + Leu-tRNA(CUC) + Leu-tRNA(CUG) + Leu-tRNA(CUU) + 19 Leu-tRNA(UUA) + 32 Leu-tRNA(UUG) + 26 Lys-tRNA(AAA) + 46 Lys-tRNA(AAG) + Met1-tRNA(AUG1) + 15 Met2-tRNA(AUG) + 21 Phe-tRNA(UUC) + 7 Phe-tRNA(UUU) + 20 Pro-tRNA(CCA) + 2 Pro-tRNA(CCC) + 8 Pro-tRNA(CCU) + 2 Ser-tRNA(AGC) + 4 Ser-tRNA(UCA) + 6 Ser-tRNA(UCC) + Ser-tRNA(UCG) + 13 Ser-tRNA(UCU) + 2 Thr-tRNA(ACA) + 13 Thr-tRNA(ACC) + 20 Thr-tRNA(ACU) + 12 Trp-tRNA(UGG) + 15 Tyr-tRNA(UAC) + 8 Tyr-tRNA(UAU) + Val-tRNA(GUA) + 22 Val-tRNA(GUC) + 6 Val-tRNA(GUG) + 21 Val-tRNA(GUU) + 3 Arg-tRNA(AGG) + Cys-tRNA(UGC) + 6 Cys-tRNA(UGU) + 6 Gly-tRNA(GGA) + 2 Ser-tRNA(AGU) + Thr-tRNA(ACG) => 2853 H+ + 2853 phosphate + 1435 ADP + 1418 GDP + 26 tRNA(AAA) + 21 tRNA(AAC) + 46 tRNA(AAG) + 15 tRNA(AAU) + 2 tRNA(ACA) + 13 tRNA(ACC) + 20 tRNA(ACU) + 23 tRNA(AGA) + 2 tRNA(AGC) + 3 tRNA(AUA) + 17 tRNA(AUC) + 15 tRNA(AUG) + tRNA(AUG1) + 28 tRNA(AUU) + 16 tRNA(CAA) + 10 tRNA(CAC) + 4 tRNA(CAU) + 20 tRNA(CCA) + 2 tRNA(CCC) + 8 tRNA(CCU) + 10 tRNA(CGU) + 6 tRNA(CUA) + tRNA(CUC) + tRNA(CUG) + tRNA(CUU) + 42 tRNA(GAA) + 21 tRNA(GAC) + 2 tRNA(GAG) + 43 tRNA(GAU) + 3 tRNA(GCA) + 13 tRNA(GCC) + tRNA(GCG) + 35 tRNA(GCU) + 6 tRNA(GGC) + 24 tRNA(GGU) + tRNA(GUA) + 22 tRNA(GUC) + 6 tRNA(GUG) + 21 tRNA(GUU) + 15 tRNA(UAC) + 8 tRNA(UAU) + 4 tRNA(UCA) + 6 tRNA(UCC) + tRNA(UCG) + 13 tRNA(UCU) + 12 tRNA(UGG) + 19 tRNA(UUA) + 21 tRNA(UUC) + 32 tRNA(UUG) + 7 tRNA(UUU) + tRNA(ACG) + 3 tRNA(AGG) + 2 tRNA(AGU) + 6 tRNA(GGA) + tRNA(UGC) + 6 tRNA(UGU) + YGL245W_peptide  (cytoplasm)
   Genes: Ribosome

9988. YGL245W folding (YGL245W_folding_cytoplasm)
   YGL245W_peptide => YGL245W_folding  (cytoplasm)

9989. YGL245W Misfolding (YGL245W_misfolding_cytoplasm)
   YGL245W_folding => YGL245W_misfolding  (cytoplasm)

9990. YGL245W refolding (YGL245W_refolding_cytoplasm)
   YGL245W_misfolding => YGL245W_folding  (cytoplasm)

9991. YGL245W complex formation from its foldings (YGL245W_complex_formation_cytoplasm)
   YGL245W_folding => YGL245W_complex  (cytoplasm)

9992. YGL245W complex degradation_cytoplasm (YGL245W_complex_degradation_cytoplasm)
   YGL245W_complex => YGL245W_subunit  (cytoplasm)

9993. degradation of YGL245W Peptide (YGL245W_subunit_degradation)
   920 H2O + 920 ATP + YGL245W_subunit => 920 H+ + 920 phosphate + 44 L-glutamate + 16 L-methionine + 52 L-alanine + 16 L-glutamine + 920 ADP + 64 L-aspartate + 36 L-glycine + 36 L-arginine + 36 L-asparagine + 28 L-serine + 7 L-cysteine + 14 L-histidine + 48 L-isoleucine + 30 L-proline + 36 L-threonine + 12 L-tryptophan + 23 L-tyrosine + 60 L-leucine + 72 L-lysine + 28 L-phenylalanine + 50 L-valine  (cytoplasm)
   Genes: Proteasome

9994. YGL245W Misfolding degradation (YGL245W_degradation_misfolding_cytoplasm)
   YGL245W_misfolding => YGL245W_subunit  (cytoplasm)

9995. biosynthesis of YGL248W Peptide (YGL248W_translation)
   1668 H2O + 928 ATP + 740 GTP + 2 Ala-tRNA(GCA) + 2 Ala-tRNA(GCC) + 2 Ala-tRNA(GCG) + 5 Ala-tRNA(GCU) + 7 Arg-tRNA(AGA) + Arg-tRNA(CGU) + 7 Asn-tRNA(AAC) + 9 Asn-tRNA(AAU) + 10 Asp-tRNA(GAC) + 8 Asp-tRNA(GAU) + 7 Gln-tRNA(CAA) + 5 Gln-tRNA(CAG) + 20 Glu-tRNA(GAA) + 13 Glu-tRNA(GAG) + 3 Gly-tRNA(GGC) + 4 Gly-tRNA(GGG) + 6 Gly-tRNA(GGU) + 2 His-tRNA(CAC) + 11 His-tRNA(CAU) + 17 Ile-tRNA(AUA) + 4 Ile-tRNA(AUC) + 7 Ile-tRNA(AUU) + 8 Leu-tRNA(CUA) + 2 Leu-tRNA(CUC) + 3 Leu-tRNA(CUG) + 5 Leu-tRNA(CUU) + 15 Leu-tRNA(UUA) + 10 Leu-tRNA(UUG) + 10 Lys-tRNA(AAA) + 15 Lys-tRNA(AAG) + Met1-tRNA(AUG1) + 3 Met2-tRNA(AUG) + 5 Phe-tRNA(UUC) + 10 Phe-tRNA(UUU) + 7 Pro-tRNA(CCA) + 4 Pro-tRNA(CCC) + 3 Pro-tRNA(CCU) + 5 Ser-tRNA(AGC) + 5 Ser-tRNA(UCA) + 6 Ser-tRNA(UCC) + 6 Ser-tRNA(UCU) + 4 Thr-tRNA(ACA) + 5 Thr-tRNA(ACC) + 9 Thr-tRNA(ACU) + 4 Trp-tRNA(UGG) + 8 Tyr-tRNA(UAC) + 5 Tyr-tRNA(UAU) + 6 Val-tRNA(GUA) + 4 Val-tRNA(GUC) + Val-tRNA(GUG) + 12 Val-tRNA(GUU) + 3 Arg-tRNA(AGG) + Arg-tRNA(CGC) + Arg-tRNA(CGG) + 4 Cys-tRNA(UGC) + 3 Cys-tRNA(UGU) + 11 Gly-tRNA(GGA) + 5 Pro-tRNA(CCG) + 4 Ser-tRNA(AGU) + Thr-tRNA(ACG) + 3 Arg-tRNA(CGA) => 1668 H+ + 1668 phosphate + 928 ADP + 740 GDP + 10 tRNA(AAA) + 7 tRNA(AAC) + 15 tRNA(AAG) + 9 tRNA(AAU) + 4 tRNA(ACA) + 5 tRNA(ACC) + 9 tRNA(ACU) + 7 tRNA(AGA) + 5 tRNA(AGC) + 17 tRNA(AUA) + 4 tRNA(AUC) + 3 tRNA(AUG) + tRNA(AUG1) + 7 tRNA(AUU) + 7 tRNA(CAA) + 2 tRNA(CAC) + 5 tRNA(CAG) + 11 tRNA(CAU) + 7 tRNA(CCA) + 4 tRNA(CCC) + 3 tRNA(CCU) + tRNA(CGU) + 8 tRNA(CUA) + 2 tRNA(CUC) + 3 tRNA(CUG) + 5 tRNA(CUU) + 20 tRNA(GAA) + 10 tRNA(GAC) + 13 tRNA(GAG) + 8 tRNA(GAU) + 2 tRNA(GCA) + 2 tRNA(GCC) + 2 tRNA(GCG) + 5 tRNA(GCU) + 3 tRNA(GGC) + 4 tRNA(GGG) + 6 tRNA(GGU) + 6 tRNA(GUA) + 4 tRNA(GUC) + tRNA(GUG) + 12 tRNA(GUU) + 8 tRNA(UAC) + 5 tRNA(UAU) + 5 tRNA(UCA) + 6 tRNA(UCC) + 6 tRNA(UCU) + 4 tRNA(UGG) + 15 tRNA(UUA) + 5 tRNA(UUC) + 10 tRNA(UUG) + 10 tRNA(UUU) + tRNA(ACG) + 3 tRNA(AGG) + 4 tRNA(AGU) + 5 tRNA(CCG) + tRNA(CGC) + tRNA(CGG) + 11 tRNA(GGA) + 4 tRNA(UGC) + 3 tRNA(UGU) + 3 tRNA(CGA) + YGL248W_peptide  (cytoplasm)
   Genes: Ribosome

9996. YGL248W folding (YGL248W_folding_cytoplasm)
   YGL248W_peptide => YGL248W_folding  (cytoplasm)

9997. YGL248W Misfolding (YGL248W_misfolding_cytoplasm)
   YGL248W_folding => YGL248W_misfolding  (cytoplasm)

9998. YGL248W refolding (YGL248W_refolding_cytoplasm)
   YGL248W_misfolding => YGL248W_folding  (cytoplasm)

9999. YGL248W complex formation from its foldings (YGL248W_complex_formation_cytoplasm)
   2 YGL248W_folding => YGL248W_complex  (cytoplasm)

10000. YGL248W complex degradation_cytoplasm (YGL248W_complex_degradation_cytoplasm)
   YGL248W_complex => 2 YGL248W_subunit  (cytoplasm)

10001. degradation of YGL248W Peptide (YGL248W_subunit_degradation)
   479 H2O + 479 ATP + YGL248W_subunit => 479 H+ + 479 phosphate + 33 L-glutamate + 4 L-methionine + 11 L-alanine + 12 L-glutamine + 479 ADP + 18 L-aspartate + 24 L-glycine + 16 L-arginine + 16 L-asparagine + 26 L-serine + 7 L-cysteine + 13 L-histidine + 28 L-isoleucine + 19 L-proline + 19 L-threonine + 4 L-tryptophan + 13 L-tyrosine + 43 L-leucine + 25 L-lysine + 15 L-phenylalanine + 23 L-valine  (cytoplasm)
   Genes: Proteasome

10002. YGL248W Misfolding degradation (YGL248W_degradation_misfolding_cytoplasm)
   YGL248W_misfolding => YGL248W_subunit  (cytoplasm)

10003. biosynthesis of YGL253W Peptide (YGL253W_translation)
   2008 H2O + 1034 ATP + 974 GTP + Ala-tRNA(GCA) + 11 Ala-tRNA(GCC) + 22 Ala-tRNA(GCU) + 14 Arg-tRNA(AGA) + 4 Arg-tRNA(CGU) + 11 Asn-tRNA(AAC) + 8 Asn-tRNA(AAU) + 16 Asp-tRNA(GAC) + 18 Asp-tRNA(GAU) + 22 Gln-tRNA(CAA) + 26 Glu-tRNA(GAA) + 6 Glu-tRNA(GAG) + 3 Gly-tRNA(GGC) + 37 Gly-tRNA(GGU) + 3 His-tRNA(CAC) + 2 His-tRNA(CAU) + Ile-tRNA(AUA) + 18 Ile-tRNA(AUC) + 21 Ile-tRNA(AUU) + 4 Leu-tRNA(CUA) + 6 Leu-tRNA(UUA) + 25 Leu-tRNA(UUG) + 13 Lys-tRNA(AAA) + 22 Lys-tRNA(AAG) + Met1-tRNA(AUG1) + 12 Met2-tRNA(AUG) + 17 Phe-tRNA(UUC) + 7 Phe-tRNA(UUU) + 27 Pro-tRNA(CCA) + 2 Pro-tRNA(CCU) + Ser-tRNA(UCA) + 10 Ser-tRNA(UCC) + 14 Ser-tRNA(UCU) + 11 Thr-tRNA(ACC) + 19 Thr-tRNA(ACU) + 4 Trp-tRNA(UGG) + 16 Tyr-tRNA(UAC) + 5 Val-tRNA(GUC) + Val-tRNA(GUG) + 19 Val-tRNA(GUU) + Arg-tRNA(AGG) + 4 Cys-tRNA(UGU) + Gly-tRNA(GGA) => 2008 H+ + 2008 phosphate + 1034 ADP + 974 GDP + 13 tRNA(AAA) + 11 tRNA(AAC) + 22 tRNA(AAG) + 8 tRNA(AAU) + 11 tRNA(ACC) + 19 tRNA(ACU) + 14 tRNA(AGA) + tRNA(AUA) + 18 tRNA(AUC) + 12 tRNA(AUG) + tRNA(AUG1) + 21 tRNA(AUU) + 22 tRNA(CAA) + 3 tRNA(CAC) + 2 tRNA(CAU) + 27 tRNA(CCA) + 2 tRNA(CCU) + 4 tRNA(CGU) + 4 tRNA(CUA) + 26 tRNA(GAA) + 16 tRNA(GAC) + 6 tRNA(GAG) + 18 tRNA(GAU) + tRNA(GCA) + 11 tRNA(GCC) + 22 tRNA(GCU) + 3 tRNA(GGC) + 37 tRNA(GGU) + 5 tRNA(GUC) + tRNA(GUG) + 19 tRNA(GUU) + 16 tRNA(UAC) + tRNA(UCA) + 10 tRNA(UCC) + 14 tRNA(UCU) + 4 tRNA(UGG) + 6 tRNA(UUA) + 17 tRNA(UUC) + 25 tRNA(UUG) + 7 tRNA(UUU) + tRNA(AGG) + tRNA(GGA) + 4 tRNA(UGU) + YGL253W_peptide  (cytoplasm)
   Genes: Ribosome

10004. YGL253W folding (YGL253W_folding_cytoplasm)
   YGL253W_peptide => YGL253W_folding  (cytoplasm)

10005. YGL253W Misfolding (YGL253W_misfolding_cytoplasm)
   YGL253W_folding => YGL253W_misfolding  (cytoplasm)

10006. YGL253W refolding (YGL253W_refolding_cytoplasm)
   YGL253W_misfolding => YGL253W_folding  (cytoplasm)

10007. YGL253W complex formation from its foldings (YGL253W_complex_formation_cytoplasm)
   YGL253W_folding => YGL253W_complex  (cytoplasm)

10008. YGL253W complex degradation_cytoplasm (YGL253W_complex_degradation_cytoplasm)
   YGL253W_complex => YGL253W_subunit  (cytoplasm)

10009. degradation of YGL253W Peptide (YGL253W_subunit_degradation)
   631 H2O + 631 ATP + YGL253W_subunit => 631 H+ + 631 phosphate + 32 L-glutamate + 13 L-methionine + 34 L-alanine + 22 L-glutamine + 631 ADP + 34 L-aspartate + 41 L-glycine + 19 L-arginine + 19 L-asparagine + 25 L-serine + 4 L-cysteine + 5 L-histidine + 40 L-isoleucine + 29 L-proline + 30 L-threonine + 4 L-tryptophan + 16 L-tyrosine + 35 L-leucine + 35 L-lysine + 24 L-phenylalanine + 25 L-valine  (cytoplasm)
   Genes: Proteasome

10010. YGL253W Misfolding degradation (YGL253W_degradation_misfolding_cytoplasm)
   YGL253W_misfolding => YGL253W_subunit  (cytoplasm)

10011. biosynthesis of YGL256W Peptide (YGL256W_translation)
   3870 H2O + 3104 ATP + 766 GTP + 3 Ala-tRNA(GCA) + 13 Ala-tRNA(GCC) + 33 Ala-tRNA(GCU) + 6 Arg-tRNA(AGA) + Arg-tRNA(CGU) + 17 Asn-tRNA(AAC) + 7 Asn-tRNA(AAU) + 8 Asp-tRNA(GAC) + 10 Asp-tRNA(GAU) + 10 Gln-tRNA(CAA) + 25 Glu-tRNA(GAA) + Glu-tRNA(GAG) + 2 Gly-tRNA(GGG) + 24 Gly-tRNA(GGU) + 5 His-tRNA(CAC) + 7 His-tRNA(CAU) + 14 Ile-tRNA(AUC) + 14 Ile-tRNA(AUU) + 3 Leu-tRNA(CUA) + Leu-tRNA(CUC) + 2 Leu-tRNA(CUU) + 8 Leu-tRNA(UUA) + 19 Leu-tRNA(UUG) + 10 Lys-tRNA(AAA) + 18 Lys-tRNA(AAG) + Met1-tRNA(AUG1) + 9 Met2-tRNA(AUG) + 6 Phe-tRNA(UUC) + 5 Phe-tRNA(UUU) + 13 Pro-tRNA(CCA) + 4 Pro-tRNA(CCU) + Ser-tRNA(AGC) + 5 Ser-tRNA(UCC) + 10 Ser-tRNA(UCU) + Thr-tRNA(ACA) + 9 Thr-tRNA(ACC) + 14 Thr-tRNA(ACU) + 7 Tyr-tRNA(UAC) + 6 Tyr-tRNA(UAU) + 7 Val-tRNA(GUC) + Val-tRNA(GUG) + 15 Val-tRNA(GUU) + Cys-tRNA(UGC) + 5 Cys-tRNA(UGU) + Gly-tRNA(GGA) => 3870 H+ + 3870 phosphate + 3104 ADP + 766 GDP + 10 tRNA(AAA) + 17 tRNA(AAC) + 18 tRNA(AAG) + 7 tRNA(AAU) + tRNA(ACA) + 9 tRNA(ACC) + 14 tRNA(ACU) + 6 tRNA(AGA) + tRNA(AGC) + 14 tRNA(AUC) + 9 tRNA(AUG) + tRNA(AUG1) + 14 tRNA(AUU) + 10 tRNA(CAA) + 5 tRNA(CAC) + 7 tRNA(CAU) + 13 tRNA(CCA) + 4 tRNA(CCU) + tRNA(CGU) + 3 tRNA(CUA) + tRNA(CUC) + 2 tRNA(CUU) + 25 tRNA(GAA) + 8 tRNA(GAC) + tRNA(GAG) + 10 tRNA(GAU) + 3 tRNA(GCA) + 13 tRNA(GCC) + 33 tRNA(GCU) + 2 tRNA(GGG) + 24 tRNA(GGU) + 7 tRNA(GUC) + tRNA(GUG) + 15 tRNA(GUU) + 7 tRNA(UAC) + 6 tRNA(UAU) + 5 tRNA(UCC) + 10 tRNA(UCU) + 8 tRNA(UUA) + 6 tRNA(UUC) + 19 tRNA(UUG) + 5 tRNA(UUU) + tRNA(GGA) + tRNA(UGC) + 5 tRNA(UGU) + YGL256W_peptide  (cytoplasm)
   Genes: Ribosome

10012. biosynthesis of YGR007W Peptide (YGR007W_translation)
   1334 H2O + 686 ATP + 648 GTP + Ala-tRNA(GCA) + 6 Ala-tRNA(GCC) + 4 Ala-tRNA(GCG) + 5 Ala-tRNA(GCU) + 5 Arg-tRNA(AGA) + Arg-tRNA(CGU) + 5 Asn-tRNA(AAC) + 6 Asn-tRNA(AAU) + 6 Asp-tRNA(GAC) + 23 Asp-tRNA(GAU) + 4 Gln-tRNA(CAA) + 7 Gln-tRNA(CAG) + 11 Glu-tRNA(GAA) + 6 Glu-tRNA(GAG) + 3 Gly-tRNA(GGC) + 4 Gly-tRNA(GGG) + 5 Gly-tRNA(GGU) + His-tRNA(CAC) + 12 His-tRNA(CAU) + 5 Ile-tRNA(AUA) + 2 Ile-tRNA(AUC) + 11 Ile-tRNA(AUU) + Leu-tRNA(CUA) + Leu-tRNA(CUC) + Leu-tRNA(CUG) + 2 Leu-tRNA(CUU) + 4 Leu-tRNA(UUA) + 10 Leu-tRNA(UUG) + 17 Lys-tRNA(AAA) + 8 Lys-tRNA(AAG) + Met1-tRNA(AUG1) + 9 Met2-tRNA(AUG) + 7 Phe-tRNA(UUC) + 3 Phe-tRNA(UUU) + 3 Pro-tRNA(CCA) + 3 Pro-tRNA(CCC) + Pro-tRNA(CCU) + 2 Ser-tRNA(AGC) + 5 Ser-tRNA(UCA) + Ser-tRNA(UCC) + 3 Ser-tRNA(UCG) + 4 Ser-tRNA(UCU) + 6 Thr-tRNA(ACA) + 8 Thr-tRNA(ACC) + 5 Thr-tRNA(ACU) + 3 Trp-tRNA(UGG) + 4 Tyr-tRNA(UAC) + 14 Tyr-tRNA(UAU) + 4 Val-tRNA(GUA) + 6 Val-tRNA(GUC) + 5 Val-tRNA(GUG) + 15 Val-tRNA(GUU) + 5 Arg-tRNA(AGG) + 2 Arg-tRNA(CGC) + 4 Cys-tRNA(UGC) + 5 Cys-tRNA(UGU) + 6 Gly-tRNA(GGA) + 2 Pro-tRNA(CCG) + 5 Ser-tRNA(AGU) + 4 Thr-tRNA(ACG) + Arg-tRNA(CGA) => 1334 H+ + 1334 phosphate + 686 ADP + 648 GDP + 17 tRNA(AAA) + 5 tRNA(AAC) + 8 tRNA(AAG) + 6 tRNA(AAU) + 6 tRNA(ACA) + 8 tRNA(ACC) + 5 tRNA(ACU) + 5 tRNA(AGA) + 2 tRNA(AGC) + 5 tRNA(AUA) + 2 tRNA(AUC) + 9 tRNA(AUG) + tRNA(AUG1) + 11 tRNA(AUU) + 4 tRNA(CAA) + tRNA(CAC) + 7 tRNA(CAG) + 12 tRNA(CAU) + 3 tRNA(CCA) + 3 tRNA(CCC) + tRNA(CCU) + tRNA(CGU) + tRNA(CUA) + tRNA(CUC) + tRNA(CUG) + 2 tRNA(CUU) + 11 tRNA(GAA) + 6 tRNA(GAC) + 6 tRNA(GAG) + 23 tRNA(GAU) + tRNA(GCA) + 6 tRNA(GCC) + 4 tRNA(GCG) + 5 tRNA(GCU) + 3 tRNA(GGC) + 4 tRNA(GGG) + 5 tRNA(GGU) + 4 tRNA(GUA) + 6 tRNA(GUC) + 5 tRNA(GUG) + 15 tRNA(GUU) + 4 tRNA(UAC) + 14 tRNA(UAU) + 5 tRNA(UCA) + tRNA(UCC) + 3 tRNA(UCG) + 4 tRNA(UCU) + 3 tRNA(UGG) + 4 tRNA(UUA) + 7 tRNA(UUC) + 10 tRNA(UUG) + 3 tRNA(UUU) + 4 tRNA(ACG) + 5 tRNA(AGG) + 5 tRNA(AGU) + 2 tRNA(CCG) + 2 tRNA(CGC) + 6 tRNA(GGA) + 4 tRNA(UGC) + 5 tRNA(UGU) + tRNA(CGA) + YGR007W_peptide  (cytoplasm)
   Genes: Ribosome

10013. YGR007W folding (YGR007W_folding_cytoplasm)
   YGR007W_peptide => YGR007W_folding  (cytoplasm)

10014. YGR007W Misfolding (YGR007W_misfolding_cytoplasm)
   YGR007W_folding => YGR007W_misfolding  (cytoplasm)

10015. YGR007W refolding (YGR007W_refolding_cytoplasm)
   YGR007W_misfolding => YGR007W_folding  (cytoplasm)

10016. YGR007W complex formation from its foldings (YGR007W_complex_formation_cytoplasm)
   YGR007W_folding => YGR007W_complex  (cytoplasm)

10017. YGR007W complex degradation_cytoplasm (YGR007W_complex_degradation_cytoplasm)
   YGR007W_complex => YGR007W_subunit  (cytoplasm)

10018. degradation of YGR007W Peptide (YGR007W_subunit_degradation)
   419 H2O + 419 ATP + YGR007W_subunit => 419 H+ + 419 phosphate + 17 L-glutamate + 10 L-methionine + 16 L-alanine + 11 L-glutamine + 419 ADP + 29 L-aspartate + 18 L-glycine + 14 L-arginine + 11 L-asparagine + 20 L-serine + 9 L-cysteine + 13 L-histidine + 18 L-isoleucine + 9 L-proline + 23 L-threonine + 3 L-tryptophan + 18 L-tyrosine + 19 L-leucine + 25 L-lysine + 10 L-phenylalanine + 30 L-valine  (cytoplasm)
   Genes: Proteasome

10019. YGR007W Misfolding degradation (YGR007W_degradation_misfolding_cytoplasm)
   YGR007W_misfolding => YGR007W_subunit  (cytoplasm)

10020. biosynthesis of YGR010W Peptide (YGR010W_translation)
   1751 H2O + 959 ATP + 792 GTP + 4 Ala-tRNA(GCA) + 4 Ala-tRNA(GCC) + 8 Ala-tRNA(GCU) + 8 Arg-tRNA(AGA) + 4 Arg-tRNA(CGU) + 5 Asn-tRNA(AAC) + 14 Asn-tRNA(AAU) + 6 Asp-tRNA(GAC) + 21 Asp-tRNA(GAU) + 12 Gln-tRNA(CAA) + 4 Gln-tRNA(CAG) + 19 Glu-tRNA(GAA) + 7 Glu-tRNA(GAG) + 3 Gly-tRNA(GGC) + 4 Gly-tRNA(GGG) + 7 Gly-tRNA(GGU) + 4 His-tRNA(CAC) + 9 His-tRNA(CAU) + 4 Ile-tRNA(AUA) + 15 Ile-tRNA(AUC) + 11 Ile-tRNA(AUU) + 5 Leu-tRNA(CUA) + Leu-tRNA(CUC) + 5 Leu-tRNA(CUG) + 7 Leu-tRNA(CUU) + 9 Leu-tRNA(UUA) + 10 Leu-tRNA(UUG) + 14 Lys-tRNA(AAA) + 5 Lys-tRNA(AAG) + Met1-tRNA(AUG1) + 12 Met2-tRNA(AUG) + 5 Phe-tRNA(UUC) + 6 Phe-tRNA(UUU) + 12 Pro-tRNA(CCA) + 4 Pro-tRNA(CCC) + 6 Pro-tRNA(CCU) + 3 Ser-tRNA(AGC) + 8 Ser-tRNA(UCA) + 4 Ser-tRNA(UCC) + 4 Ser-tRNA(UCG) + 10 Ser-tRNA(UCU) + 6 Thr-tRNA(ACA) + 2 Thr-tRNA(ACC) + 6 Thr-tRNA(ACU) + 3 Trp-tRNA(UGG) + 6 Tyr-tRNA(UAC) + 10 Tyr-tRNA(UAU) + 7 Val-tRNA(GUA) + 5 Val-tRNA(GUC) + 4 Val-tRNA(GUG) + 9 Val-tRNA(GUU) + 4 Arg-tRNA(AGG) + Arg-tRNA(CGC) + 3 Arg-tRNA(CGG) + 2 Cys-tRNA(UGC) + 2 Cys-tRNA(UGU) + 6 Gly-tRNA(GGA) + 3 Pro-tRNA(CCG) + 5 Ser-tRNA(AGU) + 5 Thr-tRNA(ACG) + 2 Arg-tRNA(CGA) => 1751 H+ + 1751 phosphate + 959 ADP + 792 GDP + 14 tRNA(AAA) + 5 tRNA(AAC) + 5 tRNA(AAG) + 14 tRNA(AAU) + 6 tRNA(ACA) + 2 tRNA(ACC) + 6 tRNA(ACU) + 8 tRNA(AGA) + 3 tRNA(AGC) + 4 tRNA(AUA) + 15 tRNA(AUC) + 12 tRNA(AUG) + tRNA(AUG1) + 11 tRNA(AUU) + 12 tRNA(CAA) + 4 tRNA(CAC) + 4 tRNA(CAG) + 9 tRNA(CAU) + 12 tRNA(CCA) + 4 tRNA(CCC) + 6 tRNA(CCU) + 4 tRNA(CGU) + 5 tRNA(CUA) + tRNA(CUC) + 5 tRNA(CUG) + 7 tRNA(CUU) + 19 tRNA(GAA) + 6 tRNA(GAC) + 7 tRNA(GAG) + 21 tRNA(GAU) + 4 tRNA(GCA) + 4 tRNA(GCC) + 8 tRNA(GCU) + 3 tRNA(GGC) + 4 tRNA(GGG) + 7 tRNA(GGU) + 7 tRNA(GUA) + 5 tRNA(GUC) + 4 tRNA(GUG) + 9 tRNA(GUU) + 6 tRNA(UAC) + 10 tRNA(UAU) + 8 tRNA(UCA) + 4 tRNA(UCC) + 4 tRNA(UCG) + 10 tRNA(UCU) + 3 tRNA(UGG) + 9 tRNA(UUA) + 5 tRNA(UUC) + 10 tRNA(UUG) + 6 tRNA(UUU) + 5 tRNA(ACG) + 4 tRNA(AGG) + 5 tRNA(AGU) + 3 tRNA(CCG) + tRNA(CGC) + 3 tRNA(CGG) + 6 tRNA(GGA) + 2 tRNA(UGC) + 2 tRNA(UGU) + 2 tRNA(CGA) + YGR010W_peptide  (cytoplasm)
   Genes: Ribosome

10021. YGR010W folding (YGR010W_folding_cytoplasm)
   YGR010W_peptide => YGR010W_folding  (cytoplasm)

10022. YGR010W Misfolding (YGR010W_misfolding_cytoplasm)
   YGR010W_folding => YGR010W_misfolding  (cytoplasm)

10023. YGR010W refolding (YGR010W_refolding_cytoplasm)
   YGR010W_misfolding => YGR010W_folding  (cytoplasm)

10024. YGR010W complex formation from its foldings (YGR010W_complex_formation_cytoplasm)
   YGR010W_folding => YGR010W_complex  (cytoplasm)

10025. YGR010W complex degradation_cytoplasm (YGR010W_complex_degradation_cytoplasm)
   YGR010W_complex => YGR010W_subunit  (cytoplasm)

10026. degradation of YGR010W Peptide (YGR010W_subunit_degradation)
   513 H2O + 513 ATP + YGR010W_subunit => 513 H+ + 513 phosphate + 26 L-glutamate + 13 L-methionine + 16 L-alanine + 16 L-glutamine + 513 ADP + 27 L-aspartate + 20 L-glycine + 22 L-arginine + 19 L-asparagine + 34 L-serine + 4 L-cysteine + 13 L-histidine + 30 L-isoleucine + 25 L-proline + 19 L-threonine + 3 L-tryptophan + 16 L-tyrosine + 37 L-leucine + 19 L-lysine + 11 L-phenylalanine + 25 L-valine  (cytoplasm)
   Genes: Proteasome

10027. YGR010W Misfolding degradation (YGR010W_degradation_misfolding_cytoplasm)
   YGR010W_misfolding => YGR010W_subunit  (cytoplasm)

10028. biosynthesis of YGR019W Peptide (YGR019W_translation)
   1935 H2O + 991 ATP + 944 GTP + 12 Ala-tRNA(GCA) + 18 Ala-tRNA(GCC) + 3 Ala-tRNA(GCG) + 8 Ala-tRNA(GCU) + 12 Arg-tRNA(AGA) + 4 Arg-tRNA(CGU) + 14 Asn-tRNA(AAC) + 5 Asn-tRNA(AAU) + 10 Asp-tRNA(GAC) + 20 Asp-tRNA(GAU) + 15 Gln-tRNA(CAA) + 4 Gln-tRNA(CAG) + 20 Glu-tRNA(GAA) + 11 Glu-tRNA(GAG) + 3 Gly-tRNA(GGC) + 2 Gly-tRNA(GGG) + 20 Gly-tRNA(GGU) + 6 His-tRNA(CAC) + 6 His-tRNA(CAU) + 3 Ile-tRNA(AUA) + 11 Ile-tRNA(AUC) + 15 Ile-tRNA(AUU) + 4 Leu-tRNA(CUA) + Leu-tRNA(CUG) + 3 Leu-tRNA(CUU) + 15 Leu-tRNA(UUA) + 21 Leu-tRNA(UUG) + 15 Lys-tRNA(AAA) + 25 Lys-tRNA(AAG) + Met1-tRNA(AUG1) + 3 Met2-tRNA(AUG) + 15 Phe-tRNA(UUC) + 8 Phe-tRNA(UUU) + 16 Pro-tRNA(CCA) + 13 Pro-tRNA(CCU) + 6 Ser-tRNA(UCA) + 7 Ser-tRNA(UCC) + Ser-tRNA(UCG) + 13 Ser-tRNA(UCU) + 7 Thr-tRNA(ACA) + 6 Thr-tRNA(ACC) + 5 Thr-tRNA(ACU) + 6 Trp-tRNA(UGG) + 9 Tyr-tRNA(UAC) + 13 Tyr-tRNA(UAU) + 2 Val-tRNA(GUA) + 6 Val-tRNA(GUC) + 5 Val-tRNA(GUG) + 7 Val-tRNA(GUU) + Arg-tRNA(AGG) + 2 Cys-tRNA(UGC) + 6 Cys-tRNA(UGU) + 6 Gly-tRNA(GGA) + Ser-tRNA(AGU) => 1935 H+ + 1935 phosphate + 991 ADP + 944 GDP + 15 tRNA(AAA) + 14 tRNA(AAC) + 25 tRNA(AAG) + 5 tRNA(AAU) + 7 tRNA(ACA) + 6 tRNA(ACC) + 5 tRNA(ACU) + 12 tRNA(AGA) + 3 tRNA(AUA) + 11 tRNA(AUC) + 3 tRNA(AUG) + tRNA(AUG1) + 15 tRNA(AUU) + 15 tRNA(CAA) + 6 tRNA(CAC) + 4 tRNA(CAG) + 6 tRNA(CAU) + 16 tRNA(CCA) + 13 tRNA(CCU) + 4 tRNA(CGU) + 4 tRNA(CUA) + tRNA(CUG) + 3 tRNA(CUU) + 20 tRNA(GAA) + 10 tRNA(GAC) + 11 tRNA(GAG) + 20 tRNA(GAU) + 12 tRNA(GCA) + 18 tRNA(GCC) + 3 tRNA(GCG) + 8 tRNA(GCU) + 3 tRNA(GGC) + 2 tRNA(GGG) + 20 tRNA(GGU) + 2 tRNA(GUA) + 6 tRNA(GUC) + 5 tRNA(GUG) + 7 tRNA(GUU) + 9 tRNA(UAC) + 13 tRNA(UAU) + 6 tRNA(UCA) + 7 tRNA(UCC) + tRNA(UCG) + 13 tRNA(UCU) + 6 tRNA(UGG) + 15 tRNA(UUA) + 15 tRNA(UUC) + 21 tRNA(UUG) + 8 tRNA(UUU) + tRNA(AGG) + tRNA(AGU) + 6 tRNA(GGA) + 2 tRNA(UGC) + 6 tRNA(UGU) + YGR019W_peptide  (cytoplasm)
   Genes: Ribosome

10029. YGR019W folding (YGR019W_folding_cytoplasm)
   YGR019W_peptide => YGR019W_folding  (cytoplasm)

10030. YGR019W Misfolding (YGR019W_misfolding_cytoplasm)
   YGR019W_folding => YGR019W_misfolding  (cytoplasm)

10031. YGR019W refolding (YGR019W_refolding_cytoplasm)
   YGR019W_misfolding => YGR019W_folding  (cytoplasm)

10032. YGR019W complex formation from its foldings (YGR019W_complex_formation_cytoplasm)
   4 YGR019W_folding => YGR019W_complex  (cytoplasm)

10033. YGR019W complex degradation_cytoplasm (YGR019W_complex_degradation_cytoplasm)
   YGR019W_complex => 4 YGR019W_subunit  (cytoplasm)

10034. degradation of YGR019W Peptide (YGR019W_subunit_degradation)
   612 H2O + 612 ATP + YGR019W_subunit => 612 H+ + 612 phosphate + 31 L-glutamate + 4 L-methionine + 41 L-alanine + 19 L-glutamine + 612 ADP + 30 L-aspartate + 31 L-glycine + 17 L-arginine + 19 L-asparagine + 28 L-serine + 8 L-cysteine + 12 L-histidine + 29 L-isoleucine + 29 L-proline + 18 L-threonine + 6 L-tryptophan + 22 L-tyrosine + 44 L-leucine + 40 L-lysine + 23 L-phenylalanine + 20 L-valine  (cytoplasm)
   Genes: Proteasome

10035. YGR019W Misfolding degradation (YGR019W_degradation_misfolding_cytoplasm)
   YGR019W_misfolding => YGR019W_subunit  (cytoplasm)

10036. biosynthesis of YGR020C Peptide (YGR020C_translation)
   560 H2O + 322 ATP + 238 GTP + 2 Ala-tRNA(GCC) + 2 Ala-tRNA(GCG) + 5 Ala-tRNA(GCU) + 5 Arg-tRNA(AGA) + Arg-tRNA(CGU) + 3 Asn-tRNA(AAC) + 2 Asn-tRNA(AAU) + 6 Asp-tRNA(GAC) + 3 Asp-tRNA(GAU) + 4 Gln-tRNA(CAA) + 9 Glu-tRNA(GAA) + 4 Glu-tRNA(GAG) + Gly-tRNA(GGG) + 3 Gly-tRNA(GGU) + His-tRNA(CAC) + 2 His-tRNA(CAU) + 3 Ile-tRNA(AUA) + 5 Ile-tRNA(AUC) + 4 Ile-tRNA(AUU) + Leu-tRNA(CUA) + 2 Leu-tRNA(CUU) + 3 Leu-tRNA(UUA) + 3 Leu-tRNA(UUG) + 2 Lys-tRNA(AAA) + 7 Lys-tRNA(AAG) + Met1-tRNA(AUG1) + 3 Phe-tRNA(UUC) + 4 Phe-tRNA(UUU) + Pro-tRNA(CCA) + Pro-tRNA(CCC) + 3 Pro-tRNA(CCU) + Ser-tRNA(UCC) + 2 Ser-tRNA(UCU) + Thr-tRNA(ACA) + 2 Thr-tRNA(ACC) + 8 Thr-tRNA(ACU) + 2 Tyr-tRNA(UAC) + Val-tRNA(GUA) + Val-tRNA(GUC) + 2 Val-tRNA(GUG) + Val-tRNA(GUU) + Gly-tRNA(GGA) => 560 H+ + 560 phosphate + 322 ADP + 238 GDP + 2 tRNA(AAA) + 3 tRNA(AAC) + 7 tRNA(AAG) + 2 tRNA(AAU) + tRNA(ACA) + 2 tRNA(ACC) + 8 tRNA(ACU) + 5 tRNA(AGA) + 3 tRNA(AUA) + 5 tRNA(AUC) + tRNA(AUG1) + 4 tRNA(AUU) + 4 tRNA(CAA) + tRNA(CAC) + 2 tRNA(CAU) + tRNA(CCA) + tRNA(CCC) + 3 tRNA(CCU) + tRNA(CGU) + tRNA(CUA) + 2 tRNA(CUU) + 9 tRNA(GAA) + 6 tRNA(GAC) + 4 tRNA(GAG) + 3 tRNA(GAU) + 2 tRNA(GCC) + 2 tRNA(GCG) + 5 tRNA(GCU) + tRNA(GGG) + 3 tRNA(GGU) + tRNA(GUA) + tRNA(GUC) + 2 tRNA(GUG) + tRNA(GUU) + 2 tRNA(UAC) + tRNA(UCC) + 2 tRNA(UCU) + 3 tRNA(UUA) + 3 tRNA(UUC) + 3 tRNA(UUG) + 4 tRNA(UUU) + tRNA(GGA) + YGR020C_peptide  (cytoplasm)
   Genes: Ribosome

10037. biosynthesis of YGR032W Peptide (YGR032W_translation)
   7830 H2O + 4038 ATP + 3792 GTP + 39 Ala-tRNA(GCA) + 28 Ala-tRNA(GCC) + 14 Ala-tRNA(GCG) + 47 Ala-tRNA(GCU) + 41 Arg-tRNA(AGA) + 30 Arg-tRNA(CGU) + 27 Asn-tRNA(AAC) + 53 Asn-tRNA(AAU) + 23 Asp-tRNA(GAC) + 75 Asp-tRNA(GAU) + 62 Gln-tRNA(CAA) + 19 Gln-tRNA(CAG) + 66 Glu-tRNA(GAA) + 29 Glu-tRNA(GAG) + 13 Gly-tRNA(GGC) + 10 Gly-tRNA(GGG) + 81 Gly-tRNA(GGU) + 10 His-tRNA(CAC) + 33 His-tRNA(CAU) + 13 Ile-tRNA(AUA) + 35 Ile-tRNA(AUC) + 84 Ile-tRNA(AUU) + 15 Leu-tRNA(CUA) + Leu-tRNA(CUC) + 17 Leu-tRNA(CUG) + 16 Leu-tRNA(CUU) + 60 Leu-tRNA(UUA) + 65 Leu-tRNA(UUG) + 49 Lys-tRNA(AAA) + 34 Lys-tRNA(AAG) + Met1-tRNA(AUG1) + 52 Met2-tRNA(AUG) + 46 Phe-tRNA(UUC) + 70 Phe-tRNA(UUU) + 42 Pro-tRNA(CCA) + 13 Pro-tRNA(CCC) + 31 Pro-tRNA(CCU) + 6 Ser-tRNA(AGC) + 32 Ser-tRNA(UCA) + 21 Ser-tRNA(UCC) + 9 Ser-tRNA(UCG) + 43 Ser-tRNA(UCU) + 25 Thr-tRNA(ACA) + 18 Thr-tRNA(ACC) + 50 Thr-tRNA(ACU) + 37 Trp-tRNA(UGG) + 38 Tyr-tRNA(UAC) + 64 Tyr-tRNA(UAU) + 16 Val-tRNA(GUA) + 22 Val-tRNA(GUC) + 12 Val-tRNA(GUG) + 51 Val-tRNA(GUU) + 23 Arg-tRNA(AGG) + 4 Arg-tRNA(CGC) + Arg-tRNA(CGG) + 10 Cys-tRNA(UGC) + 22 Cys-tRNA(UGU) + 16 Gly-tRNA(GGA) + 8 Pro-tRNA(CCG) + 11 Ser-tRNA(AGU) + 10 Thr-tRNA(ACG) + 2 Arg-tRNA(CGA) => 7830 H+ + 7830 phosphate + 4038 ADP + 3792 GDP + 49 tRNA(AAA) + 27 tRNA(AAC) + 34 tRNA(AAG) + 53 tRNA(AAU) + 25 tRNA(ACA) + 18 tRNA(ACC) + 50 tRNA(ACU) + 41 tRNA(AGA) + 6 tRNA(AGC) + 13 tRNA(AUA) + 35 tRNA(AUC) + 52 tRNA(AUG) + tRNA(AUG1) + 84 tRNA(AUU) + 62 tRNA(CAA) + 10 tRNA(CAC) + 19 tRNA(CAG) + 33 tRNA(CAU) + 42 tRNA(CCA) + 13 tRNA(CCC) + 31 tRNA(CCU) + 30 tRNA(CGU) + 15 tRNA(CUA) + tRNA(CUC) + 17 tRNA(CUG) + 16 tRNA(CUU) + 66 tRNA(GAA) + 23 tRNA(GAC) + 29 tRNA(GAG) + 75 tRNA(GAU) + 39 tRNA(GCA) + 28 tRNA(GCC) + 14 tRNA(GCG) + 47 tRNA(GCU) + 13 tRNA(GGC) + 10 tRNA(GGG) + 81 tRNA(GGU) + 16 tRNA(GUA) + 22 tRNA(GUC) + 12 tRNA(GUG) + 51 tRNA(GUU) + 38 tRNA(UAC) + 64 tRNA(UAU) + 32 tRNA(UCA) + 21 tRNA(UCC) + 9 tRNA(UCG) + 43 tRNA(UCU) + 37 tRNA(UGG) + 60 tRNA(UUA) + 46 tRNA(UUC) + 65 tRNA(UUG) + 70 tRNA(UUU) + 10 tRNA(ACG) + 23 tRNA(AGG) + 11 tRNA(AGU) + 8 tRNA(CCG) + 4 tRNA(CGC) + tRNA(CGG) + 16 tRNA(GGA) + 10 tRNA(UGC) + 22 tRNA(UGU) + 2 tRNA(CGA) + YGR032W_peptide  (cytoplasm)
   Genes: Ribosome

10038. biosynthesis of YGR055W Peptide (YGR055W_translation)
   2364 H2O + 1214 ATP + 1150 GTP + 9 Ala-tRNA(GCA) + 17 Ala-tRNA(GCC) + 2 Ala-tRNA(GCG) + 20 Ala-tRNA(GCU) + 9 Arg-tRNA(AGA) + 3 Arg-tRNA(CGU) + 13 Asn-tRNA(AAC) + 18 Asn-tRNA(AAU) + 5 Asp-tRNA(GAC) + 12 Asp-tRNA(GAU) + 16 Gln-tRNA(CAA) + 4 Gln-tRNA(CAG) + 18 Glu-tRNA(GAA) + 4 Glu-tRNA(GAG) + 9 Gly-tRNA(GGC) + 6 Gly-tRNA(GGG) + 35 Gly-tRNA(GGU) + 3 His-tRNA(CAC) + 2 His-tRNA(CAU) + 4 Ile-tRNA(AUA) + 5 Ile-tRNA(AUC) + 46 Ile-tRNA(AUU) + 6 Leu-tRNA(CUA) + 2 Leu-tRNA(CUC) + 6 Leu-tRNA(CUG) + 8 Leu-tRNA(CUU) + 14 Leu-tRNA(UUA) + 14 Leu-tRNA(UUG) + 15 Lys-tRNA(AAA) + 12 Lys-tRNA(AAG) + Met1-tRNA(AUG1) + 9 Met2-tRNA(AUG) + 21 Phe-tRNA(UUC) + 21 Phe-tRNA(UUU) + 12 Pro-tRNA(CCA) + Pro-tRNA(CCC) + 5 Pro-tRNA(CCU) + 2 Ser-tRNA(AGC) + 4 Ser-tRNA(UCA) + 8 Ser-tRNA(UCC) + 8 Ser-tRNA(UCG) + 14 Ser-tRNA(UCU) + 9 Thr-tRNA(ACA) + 7 Thr-tRNA(ACC) + 7 Thr-tRNA(ACU) + 13 Trp-tRNA(UGG) + 15 Tyr-tRNA(UAC) + 12 Tyr-tRNA(UAU) + 4 Val-tRNA(GUA) + 11 Val-tRNA(GUC) + 11 Val-tRNA(GUG) + 22 Val-tRNA(GUU) + Arg-tRNA(AGG) + 6 Cys-tRNA(UGU) + 4 Gly-tRNA(GGA) + Pro-tRNA(CCG) + 4 Ser-tRNA(AGU) + 4 Thr-tRNA(ACG) => 2364 H+ + 2364 phosphate + 1214 ADP + 1150 GDP + 15 tRNA(AAA) + 13 tRNA(AAC) + 12 tRNA(AAG) + 18 tRNA(AAU) + 9 tRNA(ACA) + 7 tRNA(ACC) + 7 tRNA(ACU) + 9 tRNA(AGA) + 2 tRNA(AGC) + 4 tRNA(AUA) + 5 tRNA(AUC) + 9 tRNA(AUG) + tRNA(AUG1) + 46 tRNA(AUU) + 16 tRNA(CAA) + 3 tRNA(CAC) + 4 tRNA(CAG) + 2 tRNA(CAU) + 12 tRNA(CCA) + tRNA(CCC) + 5 tRNA(CCU) + 3 tRNA(CGU) + 6 tRNA(CUA) + 2 tRNA(CUC) + 6 tRNA(CUG) + 8 tRNA(CUU) + 18 tRNA(GAA) + 5 tRNA(GAC) + 4 tRNA(GAG) + 12 tRNA(GAU) + 9 tRNA(GCA) + 17 tRNA(GCC) + 2 tRNA(GCG) + 20 tRNA(GCU) + 9 tRNA(GGC) + 6 tRNA(GGG) + 35 tRNA(GGU) + 4 tRNA(GUA) + 11 tRNA(GUC) + 11 tRNA(GUG) + 22 tRNA(GUU) + 15 tRNA(UAC) + 12 tRNA(UAU) + 4 tRNA(UCA) + 8 tRNA(UCC) + 8 tRNA(UCG) + 14 tRNA(UCU) + 13 tRNA(UGG) + 14 tRNA(UUA) + 21 tRNA(UUC) + 14 tRNA(UUG) + 21 tRNA(UUU) + 4 tRNA(ACG) + tRNA(AGG) + 4 tRNA(AGU) + tRNA(CCG) + 4 tRNA(GGA) + 6 tRNA(UGU) + YGR055W_peptide  (cytoplasm)
   Genes: Ribosome

10039. YGR055W folding (YGR055W_folding_cytoplasm)
   YGR055W_peptide => YGR055W_folding  (cytoplasm)

10040. YGR055W Misfolding (YGR055W_misfolding_cytoplasm)
   YGR055W_folding => YGR055W_misfolding  (cytoplasm)

10041. YGR055W refolding (YGR055W_refolding_cytoplasm)
   YGR055W_misfolding => YGR055W_folding  (cytoplasm)

10042. YGR055W complex formation from its foldings (YGR055W_complex_formation_cytoplasm)
   YGR055W_folding => YGR055W_complex  (cytoplasm)

10043. YGR055W complex degradation_cytoplasm (YGR055W_complex_degradation_cytoplasm)
   YGR055W_complex => YGR055W_subunit  (cytoplasm)

10044. degradation of YGR055W Peptide (YGR055W_subunit_degradation)
   746 H2O + 746 ATP + YGR055W_subunit => 746 H+ + 746 phosphate + 22 L-glutamate + 10 L-methionine + 48 L-alanine + 20 L-glutamine + 746 ADP + 17 L-aspartate + 54 L-glycine + 13 L-arginine + 31 L-asparagine + 40 L-serine + 6 L-cysteine + 5 L-histidine + 55 L-isoleucine + 19 L-proline + 27 L-threonine + 13 L-tryptophan + 27 L-tyrosine + 50 L-leucine + 27 L-lysine + 42 L-phenylalanine + 48 L-valine  (cytoplasm)
   Genes: Proteasome

10045. YGR055W Misfolding degradation (YGR055W_degradation_misfolding_cytoplasm)
   YGR055W_misfolding => YGR055W_subunit  (cytoplasm)

10046. biosynthesis of YGR060W Peptide (YGR060W_translation)
   1299 H2O + 679 ATP + 620 GTP + 2 Ala-tRNA(GCA) + 6 Ala-tRNA(GCC) + 16 Ala-tRNA(GCU) + 9 Arg-tRNA(AGA) + Arg-tRNA(CGU) + 7 Asn-tRNA(AAC) + 4 Asn-tRNA(AAU) + 4 Asp-tRNA(GAC) + 4 Asp-tRNA(GAU) + 11 Gln-tRNA(CAA) + 14 Glu-tRNA(GAA) + 2 Glu-tRNA(GAG) + Gly-tRNA(GGC) + 13 Gly-tRNA(GGU) + 9 His-tRNA(CAC) + 9 His-tRNA(CAU) + 6 Ile-tRNA(AUC) + 7 Ile-tRNA(AUU) + 10 Leu-tRNA(CUA) + 4 Leu-tRNA(CUU) + 5 Leu-tRNA(UUA) + 14 Leu-tRNA(UUG) + 5 Lys-tRNA(AAA) + 11 Lys-tRNA(AAG) + Met1-tRNA(AUG1) + 10 Met2-tRNA(AUG) + 18 Phe-tRNA(UUC) + 6 Phe-tRNA(UUU) + 12 Pro-tRNA(CCA) + 3 Pro-tRNA(CCU) + Ser-tRNA(AGC) + 2 Ser-tRNA(UCA) + 3 Ser-tRNA(UCC) + 10 Ser-tRNA(UCU) + 2 Thr-tRNA(ACA) + 6 Thr-tRNA(ACC) + 8 Thr-tRNA(ACU) + 12 Trp-tRNA(UGG) + 17 Tyr-tRNA(UAC) + 3 Tyr-tRNA(UAU) + Val-tRNA(GUA) + 7 Val-tRNA(GUC) + 6 Val-tRNA(GUU) + 5 Cys-tRNA(UGU) + 2 Ser-tRNA(AGU) => 1299 H+ + 1299 phosphate + 679 ADP + 620 GDP + 5 tRNA(AAA) + 7 tRNA(AAC) + 11 tRNA(AAG) + 4 tRNA(AAU) + 2 tRNA(ACA) + 6 tRNA(ACC) + 8 tRNA(ACU) + 9 tRNA(AGA) + tRNA(AGC) + 6 tRNA(AUC) + 10 tRNA(AUG) + tRNA(AUG1) + 7 tRNA(AUU) + 11 tRNA(CAA) + 9 tRNA(CAC) + 9 tRNA(CAU) + 12 tRNA(CCA) + 3 tRNA(CCU) + tRNA(CGU) + 10 tRNA(CUA) + 4 tRNA(CUU) + 14 tRNA(GAA) + 4 tRNA(GAC) + 2 tRNA(GAG) + 4 tRNA(GAU) + 2 tRNA(GCA) + 6 tRNA(GCC) + 16 tRNA(GCU) + tRNA(GGC) + 13 tRNA(GGU) + tRNA(GUA) + 7 tRNA(GUC) + 6 tRNA(GUU) + 17 tRNA(UAC) + 3 tRNA(UAU) + 2 tRNA(UCA) + 3 tRNA(UCC) + 10 tRNA(UCU) + 12 tRNA(UGG) + 5 tRNA(UUA) + 18 tRNA(UUC) + 14 tRNA(UUG) + 6 tRNA(UUU) + 2 tRNA(AGU) + 5 tRNA(UGU) + YGR060W_peptide  (cytoplasm)
   Genes: Ribosome

10047. YGR060W folding (YGR060W_folding_cytoplasm)
   YGR060W_peptide => YGR060W_folding  (cytoplasm)

10048. YGR060W Misfolding (YGR060W_misfolding_cytoplasm)
   YGR060W_folding => YGR060W_misfolding  (cytoplasm)

10049. YGR060W refolding (YGR060W_refolding_cytoplasm)
   YGR060W_misfolding => YGR060W_folding  (cytoplasm)

10050. YGR060W complex formation from its foldings (YGR060W_complex_formation_cytoplasm)
   YGR060W_folding => YGR060W_complex  (cytoplasm)

10051. YGR060W complex degradation_cytoplasm (YGR060W_complex_degradation_cytoplasm)
   YGR060W_complex => YGR060W_subunit  (cytoplasm)

10052. degradation of YGR060W Peptide (YGR060W_subunit_degradation)
   401 H2O + 401 ATP + YGR060W_subunit => 401 H+ + 401 phosphate + 16 L-glutamate + 11 L-methionine + 24 L-alanine + 11 L-glutamine + 401 ADP + 8 L-aspartate + 14 L-glycine + 10 L-arginine + 11 L-asparagine + 18 L-serine + 5 L-cysteine + 18 L-histidine + 13 L-isoleucine + 15 L-proline + 16 L-threonine + 12 L-tryptophan + 20 L-tyrosine + 33 L-leucine + 16 L-lysine + 24 L-phenylalanine + 14 L-valine  (cytoplasm)
   Genes: Proteasome

10053. YGR060W Misfolding degradation (YGR060W_degradation_misfolding_cytoplasm)
   YGR060W_misfolding => YGR060W_subunit  (cytoplasm)